A KEGG organism pathway
Organism: Listeria monocytogenes SLCC2372 (serotype 1/2c) (Prokaryotes > Bacteria > Bacilli > Listeria)
Genes are placed on KEGG's reference pathway by orthology. The organism may not use every step.

## Reactions
* Hydrogen sulfide => L-Cysteine. O-Acetyl-L-serine + Hydrogen sulfide <=> L-Cysteine + Acetate (R00897, EC 2.5.1.47). Catalysed by cysteine synthase: cysK (LMOSLCC2372_0224).

The pathway described above: Sulfur cycle - Listeria monocytogenes SLCC2372 (serotype 1/2c)
KEGG pathway lmx01320
Class: Pathway map

## Modules complete in this genome
* Cysteine biosynthesis, serine => cysteine (M00021)
